D-Alanine metabolism in Ralstonia solanacearum (strain GMI1000)
Subsystem of Path2Models BMID000000141032, a genome-scale metabolic model of Ralstonia solanacearum (strain GMI1000). It holds 3 reactions and 6 genes.
The model assigns no subsystems; reactions are grouped by the KEGG pathway of their KEGG reaction, so a group may be only a fragment of its pathway. Arrows are two-way because the pipeline did not curate directions.

1. D-alanine:D-alanine ligase (ADP-forming), EC 6.3.2.4
   H(+) + D-alanyl-D-alanine + ADP + phosphate <-> 2 D-alanine zwitterion + ATP  (intracellular)
   Genes: RSc2842 or MetaCyc_GCVU_2885_MONOMER

2. D-Alanine:2-oxoglutarate aminotransferase, EC 2.6.1.21
   pyruvate + D-glutamate <-> D-alanine zwitterion + 2-oxoglutarate  (intracellular)
   Genes: RS01735 or MetaCyc_GCVU_4218_MONOMER

3. alanine racemase, EC 5.1.1.1
   D-alanine zwitterion <-> L-alanine zwitterion  (intracellular)
   Genes: RSc1371 or MetaCyc_GCVU_1393_MONOMER

Genes: RSc2842, MetaCyc_GCVU_2885_MONOMER, RS01735, MetaCyc_GCVU_4218_MONOMER, RSc1371, MetaCyc_GCVU_1393_MONOMER